# Tryptophan metabolism - Aliarcobacter butzleri ED-1
KEGG pathway abt00380
Organism: Aliarcobacter butzleri ED-1 (Prokaryotes > Bacteria > Campylobacterota > Aliarcobacter)
Genes are placed on KEGG's reference pathway by orthology. The organism may not use every step.
Class: Metabolism > Amino acid metabolism

Reactions
3-Hydroxyanthranilate => Cinnavalininate. 2 3-Hydroxyanthranilate + 4 Oxygen <=> Cinnavalininate + 2 Superoxide + 2 Hydrogen peroxide + 2 H+ (R02670, EC 1.11.1.21). Catalysed by catalase-peroxidase: ABED_1439.
2-Oxoadipate => Glutaryl-CoA. 2-Oxoadipate + CoA + NAD+ <=> Glutaryl-CoA + CO2 + NADH + H+ (R01933, EC 1.2.1.-). Catalysed by dihydrolipoyl dehydrogenase: ABED_1375.
